filtered-Reactions.tbl (DriesClose/Validation-PaRMMoSaHN): pyrimidine deoxyribonucleotides dephosphorylation
Organism: an organism or community that the file does not name
15 reactions and 2 genes.

1. NAD+ phosphohydrolase, EC 3.6.1.23, 3.6.1.9, 3.6.1.19
   H2O + NAD → 2 H+ + AMP + Nicotinamide ribonucleotide  (cytosol)
   Genes: NOEMGP_07275 or NOEMGP_09805

2. FAD nucleotidohydrolase, EC 3.6.1.23, 3.6.1.9, 3.6.1.19
   H2O + FAD → 2 H+ + AMP + FMN  (cytosol)
   Genes: NOEMGP_07275 or NOEMGP_09805

3. UDP-glucose glucophosphohydrolase, EC 3.6.1.23, 3.6.1.9, 3.6.1.19
   H2O + UDP-glucose → 2 H+ + UMP + Glucose-1-phosphate  (cytosol)
   Genes: NOEMGP_07275 or NOEMGP_09805

4. GTP diphosphohydrolase (diphosphate-forming), EC 3.6.1.23, 3.6.1.9, 3.6.1.19
   H2O + GTP → 2 H+ + PPi + GMP  (cytosol)
   Genes: NOEMGP_07275 or NOEMGP_09805

5. 3'-phosphoadenylyl-sulfate sulfohydrolase, EC 3.6.1.23, 3.6.1.9, 3.6.1.19
   H2O + 3-phosphoadenylylsulfate → 2 H+ + Adenosine 3-5-bisphosphate + Sulfate  (cytosol)
   Genes: NOEMGP_07275 or NOEMGP_09805

6. Uridine triphosphate pyrophosphohydrolase, EC 3.6.1.23, 3.6.1.9, 3.6.1.19
   H2O + UTP → 2 H+ + PPi + UMP  (cytosol)
   Genes: NOEMGP_07275 or NOEMGP_09805

7. Inosine 5'-triphosphate pyrophosphohydrolase, EC 3.6.1.23, 3.6.1.9, 3.6.1.19
   H2O + ITP → 2 H+ + PPi + IMP  (cytosol)
   Genes: NOEMGP_07275 or NOEMGP_09805

8. 2'-Deoxyguanosine 5'-triphosphate diphosphohydrolase, EC 3.6.1.23, 3.6.1.9, 3.6.1.19
   H2O + dGTP → 2 H+ + PPi + dGMP  (cytosol)
   Genes: NOEMGP_07275 or NOEMGP_09805

9. dUTP nucleotidohydrolase, EC 3.6.1.23, 3.6.1.9, 3.6.1.19
   H2O + dUTP → 2 H+ + PPi + dUMP  (cytosol)
   Genes: NOEMGP_07275 or NOEMGP_09805

10. XTP pyrophosphohydrolase, EC 3.6.1.23, 3.6.1.9, 3.6.1.19
   H2O + XTP → 2 H+ + PPi + XMP  (cytosol)
   Genes: NOEMGP_07275 or NOEMGP_09805

11. Deamino-NAD+ nucleotidohydrolase, EC 3.6.1.23, 3.6.1.9, 3.6.1.19
   H2O + Deamido-NAD → 2 H+ + AMP + Nicotinate ribonucleotide  (cytosol)
   Genes: NOEMGP_07275 or NOEMGP_09805

12. Dephospho-CoA nucleotidohydrolase, EC 3.6.1.23, 3.6.1.9, 3.6.1.19
   H2O + Dephospho-CoA → 2 H+ + AMP + Phosphopantetheine  (cytosol)
   Genes: NOEMGP_07275 or NOEMGP_09805

13. 2'-Deoxyinosine-5'-triphosphate pyrophosphohydrolase, EC 3.6.1.23, 3.6.1.9, 3.6.1.19
   H2O + dITP → 2 H+ + PPi + dIMP  (cytosol)
   Genes: NOEMGP_07275 or NOEMGP_09805

14. Dinucleotide nucleotidohydrolase, EC 3.6.1.23, 3.6.1.9, 3.6.1.19
   H2O + Dinucleotide → 2 Mononucleotide  (cytosol)
   Genes: NOEMGP_07275 or NOEMGP_09805

15. inosine triphosphate pyrophosphatase, EC 3.6.1.23, 3.6.1.9, 3.6.1.19
   H2O + 6-Thioinosine-5'-triphosphate → H+ + PPi + 6-Thioinosine 5'-monophosphate  (cytosol)
   Genes: NOEMGP_07275 or NOEMGP_09805